One subsystem of AGORA2 Enterococcus faecium UAA1022, a genome-scale metabolic model of Enterococcus faecium UAA1022, version 2.01: 7 reactions and 4 genes.

1. pyruvatethiamin diphosphate acetaldehydetransferase, EC 2.2.1.6
   H+ + Pyruvate + Thiamine diphosphate → CO2 + Hydroxy ethyl Thiamin diphosphate  (cytosol)
   Genes: U9S_RS11660 or (U9S_RS08820 and U9S_RS08825)

2. Isoleucine Transaminase, EC 2.6.1.42
   2-Oxoglutarate + L-isoleucine ⇌ 3-methyl-2-oxopentanoate + L-glutamate  (cytosol)
   Genes: 1158548.3.1086_18.peg

3. 2-oxoisovalerate dehydrogenase (acylating; 3-methyl-2-oxopentanoate), EC 1.2.1.25
   3-methyl-2-oxopentanoate + CoA + NAD+ → 2-methylbutanoyl-CoA(4-) + CO2 + NADH  (cytosol)

4. Leucine Transaminase, EC 2.6.1.42, 2.6.1.6, 2.6.1.67
   2-Oxoglutarate + L-leucine ⇌ 4-methyl-2-oxopentanoate + L-glutamate  (cytosol)
   Genes: 1158548.3.1086_18.peg

5. 2-oxoisovalerate dehydrogenase (acylating; 4-methyl-2-oxopentaoate), EC 1.2.1.25
   4-methyl-2-oxopentanoate + CoA + NAD+ ⇌ CO2 + Isovaleryl-CoA + NADH  (cytosol)

6. Valine Transaminase, EC 2.6.1.42, 2.6.1.6
   2-Oxoglutarate + L-valine ⇌ 3-methyl-2-oxobutanoate + L-glutamate  (cytosol)
   Genes: 1158548.3.1086_18.peg

7. Lipoamide synthase, EC 1.2.4.1
   S-Acetyldihydrolipoamide + Thiamine diphosphate → Hydroxy ethyl Thiamin diphosphate + lipoamide  (cytosol)
   Genes: U9S_RS08825 and U9S_RS08820

Subsystem: Valine, leucine, and isoleucine metabolism